One subsystem of AGORA2 Staphylococcus aureus M0235, a genome-scale metabolic model of Staphylococcus aureus M0235, version 2.01: 3 reactions and 1 gene.

reaction | equation | compartment | EC | gene rule | PMID
Myo-Inositol 1-Phosphatase | H2O + 1D-myo-inositol 1-phosphate(2-) → myo-inositol + phosphate | cytosol | 3.1.3.25 | UGI_RS11920 | -
Myo-Inositol 3-Phosphatase | H2O + 1D-myo-inositol 3-phosphate(2-) → myo-inositol + phosphate | cytosol | 3.1.3.25 | UGI_RS11920 | -
Myo-Inositol 4-Phosphatase | H2O + 1D-myo-inositol 4-phosphate(2-) → myo-inositol + phosphate | cytosol | 3.1.3.25 | UGI_RS11920 | -

Subsystem: Inositol phosphate metabolism